# Thiamine metabolism - Streptomyces sp. PBH53
KEGG pathway stpb00730
Organism: Streptomyces sp. PBH53 (Prokaryotes > Bacteria > Actinomycetota > Streptomyces)
Projected from a reference pathway through KEGG orthologs, so not all of it need apply to this organism.
Class: Metabolism > Metabolism of cofactors and vitamins

Thiamine biosynthesis, prokaryotes, AIR (+ DXP/glycine) => TMP/TPP (module M00895, partly present):
1) Sulfur-carrier protein => Adenylyl-[sulfur-carrier protein]. Reaction R07459. No gene is listed for this step.
2) Adenylyl-[sulfur-carrier protein] => Thiocarboxy-[sulfur-carrier protein]. Reaction R07461. No gene is listed for this step.
3) New starting compound: Glycine => Iminoglycine. Glycine + Oxygen <=> Iminoglycine + Hydrogen peroxide (R07463, EC 1.4.3.19). Catalysed by glycine oxidase: QR97_27870.
4) 1-Deoxy-D-xylulose 5-phosphate + Iminoglycine + Thiocarboxy-[sulfur-carrier protein] => 2-[(2R,5Z)-2-Carboxy-4-methylthiazol-5(2H)-ylidene]ethyl phosphate. 1-Deoxy-D-xylulose 5-phosphate + Iminoglycine + Thiocarboxy-[sulfur-carrier protein] <=> 2-[(2R,5Z)-2-Carboxy-4-methylthiazol-5(2H)-ylidene]ethyl phosphate + Sulfur-carrier protein + 2 H2O (R10247, EC 2.8.1.10). Catalysed by thiazole synthase: QR97_27880.
5) 2-[(2R,5Z)-2-Carboxy-4-methylthiazol-5(2H)-ylidene]ethyl phosphate => 2-(2-Carboxy-4-methylthiazol-5-yl)ethyl phosphate. Reaction R09977. No gene is listed for this step.
6) New starting compound: Aminoimidazole ribotide => 4-Amino-2-methyl-5-(phosphooxymethyl)pyrimidine. Aminoimidazole ribotide + S-Adenosyl-L-methionine <=> 4-Amino-2-methyl-5-(phosphooxymethyl)pyrimidine + 5'-Deoxyadenosine + L-Methionine + Formate + CO (R03472, EC 4.1.99.17). Catalysed by phosphomethylpyrimidine synthase: QR97_04025.
7) 4-Amino-2-methyl-5-(phosphooxymethyl)pyrimidine => 4-Amino-5-hydroxymethyl-2-methylpyrimidine diphosphate. ATP + 4-Amino-2-methyl-5-(phosphooxymethyl)pyrimidine <=> ADP + 4-Amino-5-hydroxymethyl-2-methylpyrimidine diphosphate (R04509, EC 2.7.4.7). Catalysed by hydroxymethylpyrimidine/phosphomethylpyrimidine kinase: QR97_09435.
8) 4-Amino-5-hydroxymethyl-2-methylpyrimidine diphosphate + 2-(2-Carboxy-4-methylthiazol-5-yl)ethyl phosphate => Thiamin monophosphate. 4-Amino-5-hydroxymethyl-2-methylpyrimidine diphosphate + 2-(2-Carboxy-4-methylthiazol-5-yl)ethyl phosphate <=> Thiamin monophosphate + Diphosphate + CO2 (R10712, EC 2.5.1.3). Catalysed by thiamine-phosphate pyrophosphorylase: QR97_27850.
9) Thiamin monophosphate => Thiamin diphosphate. ATP + Thiamin monophosphate <=> ADP + Thiamin diphosphate (R00617, EC 2.7.4.16). Catalysed by thiamine-monophosphate kinase: QR97_09430.

Thiamine salvage pathway, HMP/HET => TMP (module M00899, partly present):
1) 5-(2-Hydroxyethyl)-4-methylthiazole => 4-Methyl-5-(2-phosphooxyethyl)thiazole. Reaction R04448. No gene is listed for this step.
2) New starting compound: 4-Amino-5-hydroxymethyl-2-methylpyrimidine => 4-Amino-2-methyl-5-(phosphooxymethyl)pyrimidine. ATP + 4-Amino-5-hydroxymethyl-2-methylpyrimidine <=> ADP + 4-Amino-2-methyl-5-(phosphooxymethyl)pyrimidine (R03471, EC 2.7.1.49). Catalysed by hydroxymethylpyrimidine/phosphomethylpyrimidine kinase: QR97_09435.
3) 4-Amino-2-methyl-5-(phosphooxymethyl)pyrimidine => 4-Amino-5-hydroxymethyl-2-methylpyrimidine diphosphate. Reaction R04509 (QR97_09435), as in step 7 of module M00895.
4) 4-Amino-5-hydroxymethyl-2-methylpyrimidine diphosphate + 4-Methyl-5-(2-phosphooxyethyl)thiazole => Thiamin monophosphate. 4-Amino-5-hydroxymethyl-2-methylpyrimidine diphosphate + 4-Methyl-5-(2-phosphooxyethyl)thiazole <=> Diphosphate + Thiamin monophosphate (R03223, EC 2.5.1.3). Catalysed by thiamine-phosphate pyrophosphorylase: QR97_27850.

Further reactions:
- Thiamin monophosphate => Thiamine. Thiamin monophosphate + H2O <=> Thiamine + Orthophosphate (R02135, EC 3.1.3.100). Catalysed by ribosome biogenesis GTPase / thiamine phosphate phosphatase: QR97_11890, QR97_16180.
- Thiamin diphosphate => Thiamin monophosphate. Thiamin diphosphate + H2O <=> Thiamin monophosphate + Orthophosphate (R00615, EC 3.6.1.-). Catalysed by ribosome biogenesis GTPase / thiamine phosphate phosphatase: QR97_11890, QR97_16180.
- Thiamin diphosphate => Thiamin triphosphate. Thiamin diphosphate + ADP <=> Thiamin triphosphate + AMP (R11319, EC 2.7.4.3). Catalysed by adenylate kinase: QR97_05885.
- D-Glyceraldehyde 3-phosphate + Pyruvate => 1-Deoxy-D-xylulose 5-phosphate. Pyruvate + D-Glyceraldehyde 3-phosphate <=> 1-Deoxy-D-xylulose 5-phosphate + CO2 (R05636, EC 2.2.1.7). Catalysed by 1-deoxy-D-xylulose-5-phosphate synthase: QR97_14700, QR97_22390.
- [Enzyme]-cysteine + L-Cysteine => [Enzyme]-S-sulfanylcysteine. [Enzyme]-cysteine + L-Cysteine <=> [Enzyme]-S-sulfanylcysteine + L-Alanine (R07460, EC 2.8.1.7). Catalysed by cysteine desulfurase: QR97_02650, QR97_08965.
